Fructose and mannose metabolism in Desulfosporosinus orientis (strain ATCC 19365 / DSM 765 / NCIMB 8382 / VKM B-1628)
Subsystem of Path2Models BMID000000142046, a genome-scale metabolic model of Desulfosporosinus orientis (strain ATCC 19365 / DSM 765 / NCIMB 8382 / VKM B-1628). It holds 16 reactions and 20 genes.
The model assigns no subsystems; reactions are grouped by the KEGG pathway of their KEGG reaction, so a group may be only a fragment of its pathway. Arrows are two-way because the pipeline did not curate directions.

1. D-fructose-1,6-bisphosphate D-glyceraldehyde-3-phosphate-lyase (glycerone-phosphate-forming), EC 4.1.2.13
   D-fructofuranose 1,6-bisphosphate(4-) ⇌ D-glyceraldehyde 3-phosphate + glycerone phosphate  (intracellular)
   Genes: Desor_5543 or MetaCyc_GHQZ_5533_MONOMER

2. D-glyceraldehyde-3-phosphate aldose-ketose-isomerase, EC 5.3.1.1
   glycerone phosphate ⇌ D-glyceraldehyde 3-phosphate  (intracellular)
   Genes: Desor_5459 or MetaCyc_GHQZ_5448_MONOMER

3. D-Fructose 1-phosphate D-glyceraldehyde-3-phosphate-lyase, EC 4.1.2.13
   D-glyceraldehyde + glycerone phosphate ⇌ D-fructofuranose 1-phosphate(2-)  (intracellular)
   Genes: Desor_5543

4. ATP:D-fructose-1-phosphate 6-phosphotransferase, EC 2.7.1.56
   H(+) + D-fructofuranose 1,6-bisphosphate(4-) + ADP ⇌ ATP + D-fructofuranose 1-phosphate(2-)  (intracellular)
   Genes: MetaCyc_GHQZ_729_MONOMER

5. L-Fuculose-1-phosphate lactaldehyde-lyase, EC 4.1.2.17
   (S)-lactaldehyde + glycerone phosphate ⇌ L-fuculose 1-phosphate(2-)  (intracellular)
   Genes: Desor_1710

6. ATP:D-fructose-6-phosphate 1-phosphotransferase, EC 2.7.1.11
   H(+) + D-fructofuranose 1,6-bisphosphate(4-) + ADP ⇌ ATP + beta-D-fructofuranose 6-phosphate(2-)  (intracellular)
   Genes: Desor_0732 or Desor_3357 or Desor_5541 or MetaCyc_GHQZ_729_MONOMER or MetaCyc_GHQZ_3352_MONOMER

7. D-Fructose-1,6-bisphosphate 1-phosphohydrolase, EC 3.1.3.11
   H2O + D-fructofuranose 1,6-bisphosphate(4-) ⇌ beta-D-fructofuranose 6-phosphate(2-) + phosphate  (intracellular)
   Genes: Desor_5541 or Desor_0732 or Desor_3357 or MetaCyc_GHQZ_5531_MONOMER

8. ATP:D-fructose 6-phosphotransferase, EC 2.7.1.1, 2.7.1.4
   H(+) + ADP + beta-D-fructofuranose 6-phosphate(2-) ⇌ beta-D-fructofuranose + ATP  (intracellular)
   Genes: Desor_4530 or MetaCyc_GHQZ_4521_MONOMER

9. D-Glucitol:NAD+ 2-oxidoreductase, EC 1.1.1.12, 1.1.1.14, 1.1.1.15, 1.1.1.9
   H(+) + NADH(2-) + beta-D-fructofuranose ⇌ D-glucitol + NAD(+)  (intracellular)
   Genes: Desor_2887

10. diphosphate:D-fructose-6-phosphate 1-phosphotransferase, EC 2.7.1.90
   H(+) + D-fructofuranose 1,6-bisphosphate(4-) + phosphate ⇌ diphosphate(3-) + beta-D-fructofuranose 6-phosphate(2-)  (intracellular)
   Genes: Desor_0732 or Desor_3357 or Desor_5541 or MetaCyc_GHQZ_3352_MONOMER

11. D-mannose-6-phosphate aldose-ketose-isomerase, EC 5.3.1.8
   beta-D-fructofuranose 6-phosphate(2-) ⇌ D-mannopyranose 6-phosphate(2-)  (intracellular)
   Genes: MetaCyc_GHQZ_2389_MONOMER or MetaCyc_GHQZ_2925_MONOMER or MetaCyc_GHQZ_3706_MONOMER or MetaCyc_GHQZ_4121_MONOMER

12. ATP:D-mannose 6-phosphotransferase, EC 2.7.1.1, 2.7.1.7
   H(+) + D-mannopyranose 6-phosphate(2-) + ADP ⇌ D-mannopyranose + ATP  (intracellular)
   Genes: Desor_4530 or MetaCyc_GHQZ_4521_MONOMER

13. Protein-N(pai)-phosphohistidine:sugar N(pai)-phosphotransferase, EC 2.7.1.69
   2 H(+) + D-mannopyranose 6-phosphate(2-) + Protein histidine ⇌ D-mannopyranose + Protein N(pi)-phospho-L-histidine  (intracellular)
   Genes: Desor_4530

14. D-mannose 6-phosphate 1,6-phosphomutase, EC 5.4.2.8
   alpha-D-mannose 1-phosphate(2-) ⇌ D-mannopyranose 6-phosphate(2-)  (intracellular)
   Genes: MetaCyc_GHQZ_3287_MONOMER

15. beta-D-fructose-2,6-bisphosphate 2-phosphohydrolase, EC 3.1.3.25, 3.1.3.46
   H2O + beta-D-fructofuranose 2,6-bisphosphate(4-) ⇌ beta-D-fructofuranose 6-phosphate(2-) + phosphate  (intracellular)
   Genes: MetaCyc_GHQZ_3344_MONOMER

16. GTP:alpha-D-mannose-1-phosphate guanylyltransferase, EC 2.7.7.13
   H(+) + GTP + alpha-D-mannose 1-phosphate(2-) ⇌ diphosphate(3-) + GDP-alpha-D-mannose  (intracellular)